Nucleotide metabolism - Corynebacterium ammoniagenes
KEGG pathway camg01232
Organism: Corynebacterium ammoniagenes (Prokaryotes > Bacteria > Actinomycetota > Corynebacterium)
Genes are placed on KEGG's reference pathway by orthology. The organism may not use every step.
Class: Pathway map

Deoxyribonucleotide biosynthesis, ADP/GDP/CDP/UDP => dATP/dGTP/dCTP/dUTP (module M00053, complete in this genome):
1. ADP => dADP. dADP + Thioredoxin disulfide + H2O <=> Thioredoxin + ADP (R02017, EC 1.17.4.1). Catalysed by ribonucleoside-diphosphate reductase alpha chain: CAMM_10595; ribonucleoside-diphosphate reductase beta chain: CAMM_06495, CAMM_10585.
2. dADP <=> dATP. ATP + dADP <=> ADP + dATP (R01137, EC 2.7.4.6). Catalysed by nucleoside-diphosphate kinase: CAMM_10165.
3. New starting compound: GDP => dGDP. dGDP + Thioredoxin disulfide + H2O <=> GDP + Thioredoxin (R02019, EC 1.17.4.1). Catalysed by ribonucleoside-diphosphate reductase alpha chain: CAMM_10595; ribonucleoside-diphosphate reductase beta chain: CAMM_06495, CAMM_10585.
4. dGDP <=> dGTP. ATP + dGDP <=> ADP + dGTP (R01857, EC 2.7.4.6). Catalysed by nucleoside-diphosphate kinase: CAMM_10165.
5. New starting compound: CDP => dCDP. dCDP + Thioredoxin disulfide + H2O <=> Thioredoxin + CDP (R02024, EC 1.17.4.1). Catalysed by ribonucleoside-diphosphate reductase alpha chain: CAMM_10595; ribonucleoside-diphosphate reductase beta chain: CAMM_06495, CAMM_10585.
6. dCDP <=> dCTP. ATP + dCDP <=> ADP + dCTP (R02326, EC 2.7.4.6). Catalysed by nucleoside-diphosphate kinase: CAMM_10165.
7. New starting compound: UDP <=> dUDP. dUDP + Thioredoxin disulfide + H2O <=> Thioredoxin + UDP (R02018, EC 1.17.4.1). Catalysed by ribonucleoside-diphosphate reductase alpha chain: CAMM_10595; ribonucleoside-diphosphate reductase beta chain: CAMM_06495, CAMM_10585.
8. dUDP <=> dUTP. ATP + dUDP <=> ADP + dUTP (R02331, EC 2.7.4.6). Catalysed by nucleoside-diphosphate kinase: CAMM_10165.

Pyrimidine deoxyribonucleotide biosynthesis, UDP => dTTP (module M00938, complete in this genome):
1. UDP <=> dUDP. Reaction R02018 (CAMM_10595, CAMM_06495, CAMM_10585), as in step 7 of module M00053.
2. dUDP <=> dUTP. Reaction R02331 (CAMM_10165), as in step 8 of module M00053.
3. dUTP => dUMP. dUTP + H2O <=> dUMP + Diphosphate (R02100, EC 3.6.1.23). Catalysed by dUTP diphosphatase: CAMM_06115.
4. dUMP => dTMP. dUMP + 5,10-Methylenetetrahydrofolate <=> Dihydrofolate + dTMP (R02101, EC 2.1.1.45). Catalysed by thymidylate synthase: CAMM_09550. Alternatively: 5,10-Methylenetetrahydrofolate + dUMP + NADPH + H+ <=> Tetrahydrofolate + dTMP + NADP+ (R06613, EC 2.1.1.148). Catalysed by thymidylate synthase (FAD): CAMM_05780.
5. dTMP => dTDP. ATP + dTMP <=> ADP + dTDP (R02094, EC 2.7.4.9). Catalysed by dTMP kinase: CAMM_09970.
6. dTDP <=> dTTP. ATP + dTDP <=> ADP + dTTP (R02093, EC 2.7.4.6). Catalysed by nucleoside-diphosphate kinase: CAMM_10165.

Guanine ribonucleotide biosynthesis, IMP => GDP,GTP (module M00050, complete in this genome):
1. IMP => Xanthosine 5'-phosphate. IMP + NAD+ + H2O <=> Xanthosine 5'-phosphate + NADH + H+ (R01130, EC 1.1.1.205). Catalysed by IMP dehydrogenase: CAMM_02910, CAMM_02915.
2. Xanthosine 5'-phosphate => GMP. ATP + Xanthosine 5'-phosphate + Ammonia <=> AMP + Diphosphate + GMP (R01230, EC 6.3.5.2). Catalysed by GMP synthase (glutamine-hydrolysing): CAMM_02935. Alternatively: ATP + Xanthosine 5'-phosphate + L-Glutamine + H2O <=> AMP + Diphosphate + GMP + L-Glutamate (R01231, EC 6.3.5.2). Catalysed by GMP synthase (glutamine-hydrolysing): CAMM_02935.
3. GMP <=> GDP. ATP + GMP <=> ADP + GDP (R00332, EC 2.7.4.8). Catalysed by guanylate kinase: CAMM_07145.
4. GDP <=> GTP. ATP + GDP <=> ADP + GTP (R00330, EC 2.7.4.6). Catalysed by nucleoside-diphosphate kinase: CAMM_10165.

Adenine ribonucleotide biosynthesis, IMP => ADP,ATP (module M00049, complete in this genome):
1. IMP => N6-(1,2-Dicarboxyethyl)-AMP. GTP + IMP + L-Aspartate <=> GDP + Orthophosphate + N6-(1,2-Dicarboxyethyl)-AMP (R01135, EC 6.3.4.4). Catalysed by adenylosuccinate synthase: CAMM_11465.
2. N6-(1,2-Dicarboxyethyl)-AMP => AMP. N6-(1,2-Dicarboxyethyl)-AMP <=> Fumarate + AMP (R01083, EC 4.3.2.2). Catalysed by adenylosuccinate lyase: CAMM_10955.
3. AMP <=> ADP. ATP + AMP <=> 2 ADP (R00127, EC 2.7.4.3). Catalysed by adenylate kinase: CAMM_02570.
4. ADP <=> ATP. ATP + NDP <=> ADP + Nucleoside triphosphate (R00331, EC 2.7.4.6). Catalysed by nucleoside-diphosphate kinase: CAMM_10165.

Adenine ribonucleotide degradation, AMP => Urate (module M00958, partly present):
1. AMP => IMP. Reaction R00181. No gene is listed for this step.
2. IMP => Inosine. IMP + H2O <=> Inosine + Orthophosphate (R01126, EC 3.1.3.5). Catalysed by 5'-nucleotidase: CAMM_06310; 5'-nucleotidase: CAMM_04560.
3. From the substrate of step 1: AMP => Adenosine. AMP + H2O <=> Adenosine + Orthophosphate (R00183, EC 3.1.3.5). Catalysed by 5'-nucleotidase: CAMM_06310; 5'-nucleotidase: CAMM_04560.
4. Adenosine => Inosine. Adenosine + H2O <=> Inosine + Ammonia (R01560, EC 3.5.4.4). Catalysed by adenosine deaminase: CAMM_03120; purine-nucleoside/S-methyl-5'-thioadenosine phosphorylase / adenosine deaminase: CAMM_05065.
5. Inosine <=> Hypoxanthine. Inosine + Orthophosphate <=> Hypoxanthine + alpha-D-Ribose 1-phosphate (R01863, EC 2.4.2.1). Catalysed by purine-nucleoside/S-methyl-5'-thioadenosine phosphorylase / adenosine deaminase: CAMM_05065.
6. Hypoxanthine => Xanthine. Reaction R01768 or R01769. No gene is listed for this step.
7. Xanthine => Urate. Reaction R02103 or R02107. No gene is listed for this step.

Pyrimidine ribonucleotide biosynthesis, UMP => UDP/UTP,CDP/CTP (module M00052, partly present):
1. UMP <=> UDP. ATP + UMP <=> ADP + UDP (R00158, EC 2.7.4.22). Catalysed by uridylate kinase: pyrH (CAMM_05570).
2. UDP <=> UTP. ATP + UDP <=> ADP + UTP (R00156, EC 2.7.4.6). Catalysed by nucleoside-diphosphate kinase: CAMM_10165.
3. UTP => CTP. Reaction R00571 or R00573. No gene is listed for this step.
4. CTP <=> CDP. ATP + CDP <=> ADP + CTP (R00570, EC 2.7.4.6). Catalysed by nucleoside-diphosphate kinase: CAMM_10165.

Guanine ribonucleotide degradation, GMP => Urate (module M00959, partly present):
1. GMP => Guanosine. GMP + H2O <=> Guanosine + Orthophosphate (R01227, EC 3.1.3.5). Catalysed by 5'-nucleotidase: CAMM_06310; 5'-nucleotidase: CAMM_04560.
2. Guanosine <=> Guanine. Guanosine + Orthophosphate <=> Guanine + alpha-D-Ribose 1-phosphate (R02147, EC 2.4.2.1). Catalysed by purine-nucleoside/S-methyl-5'-thioadenosine phosphorylase / adenosine deaminase: CAMM_05065.
3. Guanine => Xanthine. Reaction R01676. No gene is listed for this step.
4. Xanthine => Urate. Reaction R02103 or R02107. No gene is listed for this step.

Further reactions:
* AMP => Adenine. AMP + H2O <=> Adenine + D-Ribose 5-phosphate (R00182, EC 3.2.2.4). Catalysed by AMP nucleosidase: CAMM_00885.
* Adenine <=> AMP. AMP + Diphosphate <=> Adenine + 5-Phospho-alpha-D-ribose 1-diphosphate (R00190, EC 2.4.2.7). Catalysed by adenine phosphoribosyltransferase: CAMM_06300.
* Hypoxanthine => IMP. IMP + Diphosphate <=> Hypoxanthine + 5-Phospho-alpha-D-ribose 1-diphosphate (R01132, EC 2.4.2.8). Catalysed by hypoxanthine phosphoribosyltransferase: CAMM_11240.
* dGTP => Deoxyguanosine. dGTP + H2O <=> Deoxyguanosine + Triphosphate (R01856, EC 3.1.5.1). Catalysed by dGTPase: CAMM_04285.
* dGMP => Deoxyguanosine. dGMP + H2O <=> Deoxyguanosine + Orthophosphate (R01968, EC 3.1.3.5). Catalysed by 5'-nucleotidase: CAMM_06310; 5'-nucleotidase: CAMM_04560.
* Guanine => GMP. GMP + Diphosphate <=> Guanine + 5-Phospho-alpha-D-ribose 1-diphosphate (R01229, EC 2.4.2.8). Catalysed by hypoxanthine phosphoribosyltransferase: CAMM_11240.
* dGMP <=> dGDP. ATP + dGMP <=> ADP + dGDP (R02090, EC 2.7.4.8). Catalysed by guanylate kinase: CAMM_07145.
* Uracil => UMP. UMP + Diphosphate <=> Uracil + 5-Phospho-alpha-D-ribose 1-diphosphate (R00966, EC 2.4.2.9). Catalysed by uracil phosphoribosyltransferase: CAMM_03145; pyrimidine operon attenuation protein / uracil phosphoribosyltransferase: CAMM_07180.
* UMP => Uridine. UMP + H2O <=> Uridine + Orthophosphate (R00963, EC 3.1.3.5). Catalysed by 5'-nucleotidase: CAMM_06310; 5'-nucleotidase: CAMM_04560.
* Uridine => Uracil. Uridine + H2O <=> Uracil + D-Ribose (R01080, EC 3.2.2.3). Catalysed by inosine/uridine nucleosidase: CAMM_01065.
* CMP => Cytidine. CMP + H2O <=> Cytidine + Orthophosphate (R00511, EC 3.1.3.5). Catalysed by 5'-nucleotidase: CAMM_06310; 5'-nucleotidase: CAMM_04560.
* CMP <=> CDP. ATP + CMP <=> ADP + CDP (R00512, EC 2.7.4.25). Catalysed by CMP/dCMP kinase: CAMM_07195.
* dUMP => dUDP. ATP + dUMP <=> ADP + dUDP (R02098, EC 2.7.4.9). Catalysed by dTMP kinase: CAMM_09970.
* dUMP => Deoxyuridine. dUMP + H2O <=> Deoxyuridine + Orthophosphate (R02102, EC 3.1.3.5). Catalysed by 5'-nucleotidase: CAMM_06310; 5'-nucleotidase: CAMM_04560.
* dCMP => Deoxycytidine. dCMP + H2O <=> Deoxycytidine + Orthophosphate (R01664, EC 3.1.3.5). Catalysed by 5'-nucleotidase: CAMM_06310; 5'-nucleotidase: CAMM_04560.
* dCMP <=> dCDP. ATP + dCMP <=> ADP + dCDP (R01665, EC 2.7.4.25). Catalysed by CMP/dCMP kinase: CAMM_07195.
* dCTP => dUTP. dCTP + H2O <=> dUTP + Ammonia (R02325, EC 3.5.4.13). Catalysed by dCTP deaminase: CAMM_11670.
* dTMP => Thymidine. dTMP + H2O <=> Thymidine + Orthophosphate (R01569, EC 3.1.3.5). Catalysed by 5'-nucleotidase: CAMM_06310; 5'-nucleotidase: CAMM_04560.
* Inosine => Hypoxanthine. Inosine + H2O <=> Hypoxanthine + D-Ribose (R01770, EC 3.2.2.2). Catalysed by inosine/uridine nucleosidase: CAMM_01065.
* Adenosine <=> Adenine. Adenosine + Orthophosphate <=> Adenine + alpha-D-Ribose 1-phosphate (R01561, EC 2.4.2.1). Catalysed by purine-nucleoside/S-methyl-5'-thioadenosine phosphorylase / adenosine deaminase: CAMM_05065.
* Xanthine => Xanthosine 5'-phosphate. Xanthosine 5'-phosphate + Diphosphate <=> Xanthine + 5-Phospho-alpha-D-ribose 1-diphosphate (R02142, EC 2.4.2.8). Catalysed by hypoxanthine phosphoribosyltransferase: CAMM_11240.
* Xanthosine 5'-phosphate => Xanthosine. Xanthosine 5'-phosphate + H2O <=> Xanthosine + Orthophosphate (R02719, EC 3.1.3.5). Catalysed by 5'-nucleotidase: CAMM_06310; 5'-nucleotidase: CAMM_04560.
* XTP => Xanthosine 5'-phosphate. XTP + H2O <=> Xanthosine 5'-phosphate + Diphosphate (R02720, EC 3.6.1.66). Catalysed by XTP/dITP diphosphohydrolase: CAMM_10515.
* dIDP <=> dITP. ATP + dIDP <=> ADP + dITP (R03530, EC 2.7.4.6). Catalysed by nucleoside-diphosphate kinase: CAMM_10165.
* dITP => 2'-Deoxyinosine 5'-phosphate. dITP + H2O <=> 2'-Deoxyinosine 5'-phosphate + Diphosphate (R03531, EC 3.6.1.66). Catalysed by XTP/dITP diphosphohydrolase: CAMM_10515.
* 2'-Deoxyinosine 5'-phosphate => Deoxyinosine. 2'-Deoxyinosine 5'-phosphate + H2O <=> Deoxyinosine + Orthophosphate (R12958, EC 3.1.3.5). Catalysed by 5'-nucleotidase: CAMM_06310; 5'-nucleotidase: CAMM_04560.
* IDP <=> ITP. ATP + IDP <=> ADP + ITP (R00722, EC 2.7.4.6). Catalysed by nucleoside-diphosphate kinase: CAMM_10165.
* dAMP <=> dADP. ATP + dAMP <=> ADP + dADP (R01547, EC 2.7.4.3). Catalysed by adenylate kinase: CAMM_02570.
* dAMP => Deoxyadenosine. dAMP + H2O <=> Deoxyadenosine + Orthophosphate (R02088, EC 3.1.3.5). Catalysed by 5'-nucleotidase: CAMM_06310; 5'-nucleotidase: CAMM_04560.
* Deoxyadenosine => Deoxyinosine. Deoxyadenosine + H2O <=> Deoxyinosine + Ammonia (R02556, EC 3.5.4.4). Catalysed by adenosine deaminase: CAMM_03120.

Modules complete in this genome:
* Adenine ribonucleotide biosynthesis, IMP => ADP,ATP (M00049)
* Guanine ribonucleotide biosynthesis, IMP => GDP,GTP (M00050)
* Deoxyribonucleotide biosynthesis, ADP/GDP/CDP/UDP => dATP/dGTP/dCTP/dUTP (M00053)
* Pyrimidine deoxyribonucleotide biosynthesis, UDP => dTTP (M00938)
